UTP and CTP dephosphorylation I in an organism or community that the file does not name
Subsystem of Scybalousia_sp900543675_corn_gapFilled_adapted (ParkinsonLab/Chicken_microbiome), a genome-scale metabolic model of an organism or community that the file does not name. It holds 3 reactions and 14 genes.
The model file names no subsystems; reactions are grouped by the subsystem or pathway that their identifiers have in BiGG, VMH, KEGG or MetaCyc, so a group may be only a fragment of its pathway.

reaction | equation | compartment | EC | gene rule | PMID
rxn00062_c0: ATP phosphohydrolase (protein-secreting) | H2O + ATP → Phosphate + H+ + ADP | cytosol | 7.6.2.2, 3.6.3.44 | (k141_212_4618_3920 or k141_237_451_1938 or k141_257_6107_4530 or k141_393_1128_3092 or k141_426_2492_1050 or k141_483_5670_6548 or k141_497_8488_7448 or k141_525_9412_8042 or k141_692_20927_19485 or k141_722_17217_18704 or k141_787_17988_19103) and k141_257_4441_2672 and k141_468_29047_31851 | -
rxn00410_c0: UTP:ammonia ligase(ADP-forming) | ATP + NH3 + UTP → Phosphate + 2 H+ + ADP + CTP | cytosol | 6.3.4.2 | k141_781_20929_22530 | -
rxn00412_c0: UTP:L-glutamine amido-ligase (ADP-forming) | H2O + ATP + L-Glutamine + UTP → Phosphate + 2 H+ + ADP + L-Glutamate + CTP | cytosol | 6.3.4.2 | k141_781_20929_22530 | -